A KEGG organism pathway
Organism: Streptococcus lactarius (Prokaryotes > Bacteria > Bacilli > Streptococcus)
Projected from a reference pathway through KEGG orthologs, so not all of it need apply to this organism.

## Reaction sequence 1
1. Pyruvate => (S)-2-Acetolactate. (S)-2-Acetolactate + CO2 <=> 2 Pyruvate (R00226, EC 2.2.1.6). Catalysed by acetolactate synthase I/II/III large subunit: J4854_02140; acetolactate synthase I/III small subunit: ilvN (J4854_02145).
2. (S)-2-Acetolactate <=> 3-Hydroxy-3-methyl-2-oxobutanoic acid (R05071, EC 1.1.1.86). Catalysed by ketol-acid reductoisomerase: ilvC (J4854_02150).
3. 3-Hydroxy-3-methyl-2-oxobutanoic acid => (R)-2,3-Dihydroxy-3-methylbutanoate. (R)-2,3-Dihydroxy-3-methylbutanoate + NADP+ <=> 3-Hydroxy-3-methyl-2-oxobutanoic acid + NADPH + H+ (R04440, EC 1.1.1.86). Catalysed by ketol-acid reductoisomerase: ilvC.
- Alternative to steps 2-3: (S)-2-Acetolactate => (R)-2,3-Dihydroxy-3-methylbutanoate. (R)-2,3-Dihydroxy-3-methylbutanoate + NADP+ <=> (S)-2-Acetolactate + NADPH + H+ (R04439, EC 1.1.1.86). Catalysed by ketol-acid reductoisomerase: ilvC.
4. (R)-2,3-Dihydroxy-3-methylbutanoate => 3-Methyl-2-oxobutanoic acid. (R)-2,3-Dihydroxy-3-methylbutanoate <=> 3-Methyl-2-oxobutanoic acid + H2O (R04441, EC 4.2.1.9). Catalysed by dihydroxy-acid dehydratase: ilvD (J4854_00700), ilvD (J4854_05750).
5. 3-Methyl-2-oxobutanoic acid <=> L-Valine. L-Valine + 2-Oxoglutarate <=> 3-Methyl-2-oxobutanoic acid + L-Glutamate (R01214, EC 2.6.1.42). Catalysed by branched-chain amino acid aminotransferase: J4854_05510.
6. New starting compound: 2-Oxobutanoate => (S)-2-Aceto-2-hydroxybutanoate. Pyruvate + 2-Oxobutanoate <=> (S)-2-Aceto-2-hydroxybutanoate + CO2 (R08648, EC 2.2.1.6). Catalysed by acetolactate synthase I/II/III large subunit: J4854_02140; acetolactate synthase I/III small subunit: ilvN.
7. (S)-2-Aceto-2-hydroxybutanoate <=> (R)-3-Hydroxy-3-methyl-2-oxopentanoate (R05069, EC 1.1.1.86). Catalysed by ketol-acid reductoisomerase: ilvC.
8. (R)-3-Hydroxy-3-methyl-2-oxopentanoate => (R)-2,3-Dihydroxy-3-methylpentanoate. (R)-2,3-Dihydroxy-3-methylpentanoate + NADP+ <=> (R)-3-Hydroxy-3-methyl-2-oxopentanoate + NADPH + H+ (R05068, EC 1.1.1.86). Catalysed by ketol-acid reductoisomerase: ilvC.
9. (R)-2,3-Dihydroxy-3-methylpentanoate => (S)-3-Methyl-2-oxopentanoic acid. (R)-2,3-Dihydroxy-3-methylpentanoate <=> (S)-3-Methyl-2-oxopentanoic acid + H2O (R05070, EC 4.2.1.9). Catalysed by dihydroxy-acid dehydratase: ilvD.
10. (S)-3-Methyl-2-oxopentanoic acid <=> L-Isoleucine. L-Isoleucine + 2-Oxoglutarate <=> (S)-3-Methyl-2-oxopentanoic acid + L-Glutamate (R02199, EC 2.6.1.42). Catalysed by branched-chain amino acid aminotransferase: J4854_05510.

## Reaction sequence 2 (genes listed for only part of it)
1. L-Aspartate => 4-Phospho-L-aspartate. ATP + L-Aspartate <=> ADP + 4-Phospho-L-aspartate (R00480, EC 2.7.2.4). Catalysed by aspartate kinase: J4854_02280.
2. 4-Phospho-L-aspartate => L-Aspartate 4-semialdehyde. L-Aspartate 4-semialdehyde + Orthophosphate + NADP+ <=> 4-Phospho-L-aspartate + NADPH + H+ (R02291, EC 1.2.1.11). Catalysed by aspartate-semialdehyde dehydrogenase: J4854_06020.
3. L-Aspartate 4-semialdehyde => L-Homoserine. L-Homoserine + NAD+ <=> L-Aspartate 4-semialdehyde + NADH + H+ (R01773, EC 1.1.1.3). Catalysed by homoserine dehydrogenase: J4854_06740. Alternatively: L-Homoserine + NADP+ <=> L-Aspartate 4-semialdehyde + NADPH + H+ (R01775, EC 1.1.1.3). Catalysed by homoserine dehydrogenase: J4854_06740.
4. L-Homoserine => O-Succinyl-L-homoserine. Succinyl-CoA + L-Homoserine <=> CoA + O-Succinyl-L-homoserine (R01777, EC 2.3.1.46). Catalysed by homoserine O-succinyltransferase/O-acetyltransferase: J4854_07045.
5. O-Succinyl-L-homoserine => L-Cystathionine. O-Succinyl-L-homoserine + L-Cysteine <=> L-Cystathionine + Succinate (R03260, EC 2.5.1.48). Catalysed by cystathionine gamma-synthase: J4854_08010.
6. From the product of step 3: L-Homoserine => O-Phospho-L-homoserine. ATP + L-Homoserine <=> ADP + O-Phospho-L-homoserine (R01771, EC 2.7.1.39). Catalysed by homoserine kinase: J4854_06735.
7. O-Phospho-L-homoserine => L-Cystathionine. Reaction R13363. No gene is listed for this step.
8. L-Cystathionine => L-Homocysteine. L-Cystathionine + H2O <=> L-Homocysteine + Ammonia + Pyruvate (R01286, EC 4.4.1.13). Catalysed by cysteine-S-conjugate beta-lyase: J4854_08005.
9. L-Homocysteine => L-Methionine. 5-Methyltetrahydropteroyltri-L-glutamate + L-Homocysteine <=> Tetrahydropteroyltri-L-glutamate + L-Methionine (R04405, EC 2.1.1.14). Catalysed by 5-methyltetrahydropteroyltriglutamate--homocysteine methyltransferase: metE (J4854_08760).

## Reaction sequence 3
1. Glycerone phosphate <=> D-Glyceraldehyde 3-phosphate. D-Glyceraldehyde 3-phosphate <=> Glycerone phosphate (R01015, EC 5.3.1.1). Catalysed by triosephosphate isomerase (TIM): J4854_07445.
2. D-Glyceraldehyde 3-phosphate <=> 3-Phospho-D-glyceroyl phosphate. D-Glyceraldehyde 3-phosphate + Orthophosphate + NAD+ <=> 3-Phospho-D-glyceroyl phosphate + NADH + H+ (R01061, EC 1.2.1.12). Catalysed by glyceraldehyde 3-phosphate dehydrogenase (phosphorylating): gap (J4854_07330), gap (J4854_09325).
3. 3-Phospho-D-glyceroyl phosphate <=> 3-Phospho-D-glycerate. ATP + 3-Phospho-D-glycerate <=> ADP + 3-Phospho-D-glyceroyl phosphate (R01512, EC 2.7.2.3). Catalysed by phosphoglycerate kinase: J4854_09320.
4. 3-Phospho-D-glycerate <=> 2-Phospho-D-glycerate. 2-Phospho-D-glycerate <=> 3-Phospho-D-glycerate (R01518, EC 5.4.2.11). Catalysed by 2,3-bisphosphoglycerate-dependent phosphoglycerate mutase: J4854_03215.
5. 2-Phospho-D-glycerate <=> Phosphoenolpyruvate. 2-Phospho-D-glycerate <=> Phosphoenolpyruvate + H2O (R00658, EC 4.2.1.11). Catalysed by enolase 1/2/3: eno (J4854_07335).
6. Phosphoenolpyruvate => Pyruvate. ATP + Pyruvate <=> ADP + Phosphoenolpyruvate (R00200, EC 2.7.1.40). Catalysed by pyruvate kinase: pyk (J4854_04355).

## Reaction sequence 4
1. L-Glutamate => L-Glutamyl 5-phosphate. ATP + L-Glutamate <=> ADP + L-Glutamyl 5-phosphate (R00239, EC 2.7.2.11). Catalysed by glutamate 5-kinase: J4854_06600.
2. L-Glutamyl 5-phosphate => L-Glutamate 5-semialdehyde. L-Glutamate 5-semialdehyde + Orthophosphate + NADP+ <=> L-Glutamyl 5-phosphate + NADPH + H+ (R03313, EC 1.2.1.41). Catalysed by glutamate-5-semialdehyde dehydrogenase: J4854_06595.
3. L-Glutamate 5-semialdehyde => (S)-1-Pyrroline-5-carboxylate. L-Glutamate 5-semialdehyde <=> (S)-1-Pyrroline-5-carboxylate + H2O (R03314). Non-enzymatic.
4. (S)-1-Pyrroline-5-carboxylate => L-Proline. L-Proline + NADP+ <=> (S)-1-Pyrroline-5-carboxylate + NADPH + H+ (R01251, EC 1.5.1.2). Catalysed by pyrroline-5-carboxylate reductase: proC (J4854_06590).

## Reaction sequence 5
1. L-Serine => O-Acetyl-L-serine. L-Serine + Acetyl-CoA <=> O-Acetyl-L-serine + CoA (R00586, EC 2.3.1.30). Catalysed by serine O-acetyltransferase: cysE (J4854_01775), J4854_04870.
2. O-Acetyl-L-serine + Hydrogen sulfide => L-Cysteine. O-Acetyl-L-serine + Hydrogen sulfide <=> L-Cysteine + Acetate (R00897, EC 2.5.1.47). Catalysed by cysteine synthase: cysK (J4854_02685).

## Reaction sequence 6 (genes listed for only part of it)
1. L-Aspartate => 4-Phospho-L-aspartate. Reaction R00480 (J4854_02280), as in step 1 of reaction sequence 2.
2. 4-Phospho-L-aspartate => L-Aspartate 4-semialdehyde. Reaction R02291 (J4854_06020), as in step 2 of reaction sequence 2.
3. L-Aspartate 4-semialdehyde => (2S,4S)-4-Hydroxy-2,3,4,5-tetrahydrodipicolinate. L-Aspartate 4-semialdehyde + Pyruvate <=> (2S,4S)-4-Hydroxy-2,3,4,5-tetrahydrodipicolinate + H2O (R10147, EC 4.3.3.7). Catalysed by 4-hydroxy-tetrahydrodipicolinate synthase: dapA (J4854_06015).
4. (2S,4S)-4-Hydroxy-2,3,4,5-tetrahydrodipicolinate => 2,3,4,5-Tetrahydrodipicolinate. 2,3,4,5-Tetrahydrodipicolinate + NAD+ + H2O <=> (2S,4S)-4-Hydroxy-2,3,4,5-tetrahydrodipicolinate + NADH + H+ (R04198, EC 1.17.1.8). Catalysed by 4-hydroxy-tetrahydrodipicolinate reductase: J4854_06120. Alternatively: 2,3,4,5-Tetrahydrodipicolinate + NADP+ + H2O <=> (2S,4S)-4-Hydroxy-2,3,4,5-tetrahydrodipicolinate + NADPH + H+ (R04199, EC 1.17.1.8). Catalysed by 4-hydroxy-tetrahydrodipicolinate reductase: J4854_06120.
5. 2,3,4,5-Tetrahydrodipicolinate => N-Acetyl-L-2-amino-6-oxopimelate. Reaction R04364. No gene is listed for this step.
6. N-Acetyl-L-2-amino-6-oxopimelate => N6-Acetyl-LL-2,6-diaminoheptanedioate. N6-Acetyl-LL-2,6-diaminoheptanedioate + 2-Oxoglutarate <=> N-Acetyl-L-2-amino-6-oxopimelate + L-Glutamate (R04467, EC 2.6.1.-). Catalysed by aminotransferase: J4854_00270.
7. N6-Acetyl-LL-2,6-diaminoheptanedioate => LL-2,6-Diaminoheptanedioate. N6-Acetyl-LL-2,6-diaminoheptanedioate + H2O <=> Acetate + LL-2,6-Diaminoheptanedioate (R02733, EC 3.5.1.47). Catalysed by N-acetyldiaminopimelate deacetylase: J4854_09620.
8. LL-2,6-Diaminoheptanedioate => meso-2,6-Diaminoheptanedioate. Reaction R02735. No gene is listed for this step.
9. meso-2,6-Diaminoheptanedioate => L-Lysine. meso-2,6-Diaminoheptanedioate <=> L-Lysine + CO2 (R00451, EC 4.1.1.20). Catalysed by diaminopimelate decarboxylase: J4854_08135.

## Reaction sequence 7 (genes listed for only part of it)
1. L-Aspartate => 4-Phospho-L-aspartate. Reaction R00480 (J4854_02280), as in step 1 of reaction sequence 2.
2. 4-Phospho-L-aspartate => L-Aspartate 4-semialdehyde. Reaction R02291 (J4854_06020), as in step 2 of reaction sequence 2.
3. L-Aspartate 4-semialdehyde => (2S,4S)-4-Hydroxy-2,3,4,5-tetrahydrodipicolinate. Reaction R10147 (dapA), as in step 3 of reaction sequence 6.
4. (2S,4S)-4-Hydroxy-2,3,4,5-tetrahydrodipicolinate => 2,3,4,5-Tetrahydrodipicolinate. Reaction R04198 (J4854_06120), as in step 4 of reaction sequence 6. Alternatively: Reaction R04199 (J4854_06120), as in step 4 of reaction sequence 6.
5. 2,3,4,5-Tetrahydrodipicolinate => N-Succinyl-2-L-amino-6-oxoheptanedioate. Succinyl-CoA + 2,3,4,5-Tetrahydrodipicolinate + H2O <=> CoA + N-Succinyl-2-L-amino-6-oxoheptanedioate (R04365, EC 2.3.1.117). Catalysed by 2,3,4,5-tetrahydropyridine-2,6-dicarboxylate N-succinyltransferase: dapD (J4854_09625).
6. N-Succinyl-2-L-amino-6-oxoheptanedioate => N-Succinyl-LL-2,6-diaminoheptanedioate. Reaction R04475. No gene is listed for this step.
7. N-Succinyl-LL-2,6-diaminoheptanedioate => LL-2,6-Diaminoheptanedioate. N-Succinyl-LL-2,6-diaminoheptanedioate + H2O <=> Succinate + LL-2,6-Diaminoheptanedioate (R02734, EC 3.5.1.18). Catalysed by succinyl-diaminopimelate desuccinylase: J4854_08365.
8. LL-2,6-Diaminoheptanedioate => meso-2,6-Diaminoheptanedioate. Reaction R02735. No gene is listed for this step.
9. meso-2,6-Diaminoheptanedioate => L-Lysine. Reaction R00451 (J4854_08135), as in step 9 of reaction sequence 6.

## Reaction sequence 8 (genes listed for only part of it)
1. Phosphoenolpyruvate + D-Erythrose 4-phosphate => 2-Dehydro-3-deoxy-D-arabino-heptonate 7-phosphate. Phosphoenolpyruvate + D-Erythrose 4-phosphate + H2O <=> 2-Dehydro-3-deoxy-D-arabino-heptonate 7-phosphate + Orthophosphate (R01826, EC 2.5.1.54). Catalysed by 3-deoxy-7-phosphoheptulonate synthase: J4854_08490.
2. 2-Dehydro-3-deoxy-D-arabino-heptonate 7-phosphate => 3-Dehydroquinate. 2-Dehydro-3-deoxy-D-arabino-heptonate 7-phosphate <=> 3-Dehydroquinate + Orthophosphate (R03083, EC 4.2.3.4). Catalysed by 3-dehydroquinate synthase: aroB (J4854_04770).
3. 3-Dehydroquinate => 3-Dehydroshikimate. 3-Dehydroquinate <=> 3-Dehydroshikimate + H2O (R03084, EC 4.2.1.10). Catalysed by 3-dehydroquinate dehydratase I: J4854_04760.
4. 3-Dehydroshikimate => Shikimate. Reaction R02413. No gene is listed for this step.
5. Shikimate => Shikimate 3-phosphate. ATP + Shikimate <=> ADP + Shikimate 3-phosphate (R02412, EC 2.7.1.71). Catalysed by shikimate kinase: J4854_04795.
6. Shikimate 3-phosphate => 5-O-(1-Carboxyvinyl)-3-phosphoshikimate. Phosphoenolpyruvate + Shikimate 3-phosphate <=> Orthophosphate + 5-O-(1-Carboxyvinyl)-3-phosphoshikimate (R03460, EC 2.5.1.19). Catalysed by 3-phosphoshikimate 1-carboxyvinyltransferase: aroA (J4854_04790).
7. 5-O-(1-Carboxyvinyl)-3-phosphoshikimate => Chorismate. 5-O-(1-Carboxyvinyl)-3-phosphoshikimate <=> Chorismate + Orthophosphate (R01714, EC 4.2.3.5). Catalysed by chorismate synthase: aroC (J4854_04775).

## Reaction sequence 9 (genes listed for only part of it)
1. Pyruvate => (R)-2-Methylmalate. Reaction R07399. No gene is listed for this step.
2. (R)-2-Methylmalate => 2-Methylmaleate. (R)-2-Methylmalate <=> 2-Methylmaleate + H2O (R03896, EC 4.2.1.35). Catalysed by 3-isopropylmalate/(R)-2-methylmalate dehydratase large subunit: leuC (J4854_05470); 3-isopropylmalate/(R)-2-methylmalate dehydratase small subunit: leuD (J4854_05475).
3. 2-Methylmaleate => D-erythro-3-Methylmalate. 2-Methylmaleate + H2O <=> D-erythro-3-Methylmalate (R03898, EC 4.2.1.35). Catalysed by 3-isopropylmalate/(R)-2-methylmalate dehydratase large subunit: leuC; 3-isopropylmalate/(R)-2-methylmalate dehydratase small subunit: leuD.
4. D-erythro-3-Methylmalate => 2-Oxobutanoate. 2-Oxobutanoate + CO2 + NADH + H+ <=> D-erythro-3-Methylmalate + NAD+ (R00994, EC 1.1.1.85). Catalysed by 3-isopropylmalate dehydrogenase: leuB (J4854_05460).

## Reaction sequence 10 (genes listed for only part of it)
1. L-Methionine => S-Adenosyl-L-methionine. Orthophosphate + Diphosphate + S-Adenosyl-L-methionine <=> ATP + L-Methionine + H2O (R00177, EC 2.5.1.6). Catalysed by S-adenosylmethionine synthetase: metK (J4854_04680).
2. S-Adenosyl-L-methionine => S-Adenosyl-L-homocysteine. Reaction R10404. No gene is listed for this step.
3. S-Adenosyl-L-homocysteine => S-Ribosyl-L-homocysteine. S-Adenosyl-L-homocysteine + H2O <=> S-Ribosyl-L-homocysteine + Adenine (R00194, EC 3.2.2.9). Catalysed by adenosylhomocysteine nucleosidase: J4854_03545.
4. S-Ribosyl-L-homocysteine => L-Homocysteine. S-Ribosyl-L-homocysteine <=> (S)-4,5-Dihydroxypentane-2,3-dione + L-Homocysteine (R01291, EC 4.4.1.21). Catalysed by S-ribosylhomocysteine lyase: J4854_02615.
5. L-Homocysteine => L-Cystathionine. Reaction R10305. No gene is listed for this step.
6. L-Cystathionine => L-Cysteine. Reaction R01001. No gene is listed for this step.

## Reaction sequence 11 (genes listed for only part of it)
1. Chorismate <=> Prephenate (R01715, EC 5.4.99.5). Catalysed by chorismate mutase: J4854_05285.
2. Prephenate => Phenylpyruvate. Prephenate <=> Phenylpyruvate + H2O + CO2 (R01373, EC 4.2.1.51). Catalysed by prephenate dehydratase: pheA (J4854_04800).
3. Phenylpyruvate => L-Phenylalanine. Reaction R00694. No gene is listed for this step.

## Reaction sequence 12 (genes listed for only part of it)
1. D-Ribulose 5-phosphate + Formaldehyde <=> D-arabino-Hex-3-ulose 6-phosphate. Reaction R05338. No gene is listed for this step.
2. D-arabino-Hex-3-ulose 6-phosphate <=> D-Fructose 6-phosphate. Reaction R05339. No gene is listed for this step.
3. D-Fructose 6-phosphate <=> D-Fructose 1,6-bisphosphate. ATP + D-Fructose 6-phosphate <=> ADP + D-Fructose 1,6-bisphosphate (R00756, EC 2.7.1.11). Catalysed by 6-phosphofructokinase 1: pfkA (J4854_04350).
4. D-Fructose 1,6-bisphosphate <=> D-Glyceraldehyde 3-phosphate. D-Fructose 1,6-bisphosphate <=> Glycerone phosphate + D-Glyceraldehyde 3-phosphate (R01068, EC 4.1.2.13). Catalysed by fructose-bisphosphate aldolase, class II: J4854_02035.

## Reaction sequence 13 (genes listed for only part of it)
1. Carbamoyl phosphate + L-Ornithine => L-Citrulline. Carbamoyl phosphate + L-Ornithine <=> Orthophosphate + L-Citrulline (R01398, EC 2.1.3.3). Catalysed by ornithine carbamoyltransferase: argF (J4854_03710).
2. L-Citrulline + L-Aspartate => N-(L-Arginino)succinate. ATP + L-Citrulline + L-Aspartate <=> AMP + Diphosphate + N-(L-Arginino)succinate (R01954, EC 6.3.4.5). Catalysed by argininosuccinate synthase: J4854_06810.
3. N-(L-Arginino)succinate => L-Arginine + Fumarate. Reaction R01086. No gene is listed for this step.

## Further reactions
- L-Threonine => 2-Oxobutanoate. L-Threonine <=> 2-Oxobutanoate + Ammonia (R00996, EC 4.3.1.19). Catalysed by threonine dehydratase: ilvA (J4854_02155).
- Indoleglycerol phosphate => L-Tryptophan. L-Serine + Indoleglycerol phosphate <=> L-Tryptophan + D-Glyceraldehyde 3-phosphate + H2O (R02722, EC 4.2.1.20). Catalysed by tryptophan synthase beta chain: trpB (J4854_03030).
- D-Xylulose 5-phosphate <=> D-Ribulose 5-phosphate. D-Ribulose 5-phosphate <=> D-Xylulose 5-phosphate (R01529, EC 5.1.3.1). Catalysed by ribulose-phosphate 3-epimerase: J4854_09370.
- D-Ribulose 5-phosphate <=> D-Ribose 5-phosphate. D-Ribose 5-phosphate <=> D-Ribulose 5-phosphate (R01056, EC 5.3.1.6). Catalysed by ribose 5-phosphate isomerase A: rpiA (J4854_05345).
- O-Phospho-L-homoserine => L-Threonine. O-Phospho-L-homoserine + H2O <=> L-Threonine + Orthophosphate (R01466, EC 4.2.3.1). Catalysed by threonine synthase: J4854_00745.
- O-Phospho-L-serine => L-Serine. O-Phospho-L-serine + H2O <=> L-Serine + Orthophosphate (R00582, EC 3.1.3.3). Catalysed by phosphoserine phosphatase: serB (J4854_07350).
- Prephenate => 3-(4-Hydroxyphenyl)pyruvate. Prephenate + NAD+ <=> 3-(4-Hydroxyphenyl)pyruvate + CO2 + NADH + H+ (R01728, EC 1.3.1.12). Catalysed by prephenate dehydrogenase: J4854_04780.
- L-Arogenate => L-Phenylalanine. L-Arogenate <=> L-Phenylalanine + H2O + CO2 (R00691, EC 4.2.1.51). Catalysed by prephenate dehydratase: pheA.
- D-Ribose 5-phosphate => 5-Phospho-alpha-D-ribose 1-diphosphate. ATP + D-Ribose 5-phosphate <=> AMP + 5-Phospho-alpha-D-ribose 1-diphosphate (R01049, EC 2.7.6.1). Catalysed by ribose-phosphate pyrophosphokinase: J4854_00220, J4854_05585.
- 3-Methyl-2-oxobutanoic acid => alpha-Isopropylmalate. alpha-Isopropylmalate + CoA <=> Acetyl-CoA + 3-Methyl-2-oxobutanoic acid + H2O (R01213, EC 2.3.3.13). Catalysed by 2-isopropylmalate synthase: J4854_05455.
- alpha-Isopropylmalate => (2R,3S)-3-Isopropylmalate. (2R,3S)-3-Isopropylmalate <=> alpha-Isopropylmalate (R10170, EC 4.2.1.33). Catalysed by 3-isopropylmalate/(R)-2-methylmalate dehydratase large subunit: leuC; 3-isopropylmalate/(R)-2-methylmalate dehydratase small subunit: leuD.
- (2R,3S)-3-Isopropylmalate => 4-Methyl-2-oxopentanoate. (2R,3S)-3-Isopropylmalate + NAD+ <=> 4-Methyl-2-oxopentanoate + CO2 + NADH + H+ (R10052, EC 1.1.1.85). Catalysed by 3-isopropylmalate dehydrogenase: leuB.
- L-Aspartate => L-Asparagine. ATP + L-Aspartate + Ammonia <=> AMP + Diphosphate + L-Asparagine (R00483, EC 6.3.1.1). Catalysed by aspartate--ammonia ligase: J4854_02955.
- L-Glutamate => L-Glutamine. ATP + L-Glutamate + Ammonia <=> ADP + Orthophosphate + L-Glutamine (R00253, EC 6.3.1.2). Catalysed by glutamine synthetase: glnA (J4854_09305).
- Glycine <=> L-Serine. 5,10-Methylenetetrahydrofolate + Glycine + H2O <=> Tetrahydrofolate + L-Serine (R00945, EC 2.1.2.1). Catalysed by glycine hydroxymethyltransferase: J4854_01885, J4854_05790.
- L-Serine => Pyruvate. L-Serine <=> Pyruvate + Ammonia (R00220, EC 4.3.1.17, 4.3.1.19). Catalysed by L-serine dehydratase: sdaAB (J4854_10200), sdaAA (J4854_10205); threonine dehydratase: ilvA.
- 2-Oxoglutarate <=> L-Glutamate. L-Alanine + 2-Oxoglutarate <=> Pyruvate + L-Glutamate (R00258, EC 2.6.1.2). Catalysed by alanine-synthesizing transaminase: J4854_08455.
- (S)-1-Pyrroline-5-carboxylate => L-Proline. L-Proline + NAD+ <=> (S)-1-Pyrroline-5-carboxylate + NADH + H+ (R01248, EC 1.5.1.2). Catalysed by pyrroline-5-carboxylate reductase: proC.
- O-Phospho-L-serine => L-Cysteine. O-Phospho-L-serine + Hydrogen sulfide <=> L-Cysteine + Orthophosphate (R07274, EC 2.5.1.47). Catalysed by cysteine synthase: cysK.
- L-Leucine <=> 4-Methyl-2-oxopentanoate. L-Leucine + 2-Oxoglutarate <=> 4-Methyl-2-oxopentanoate + L-Glutamate (R01090, EC 2.6.1.42). Catalysed by branched-chain amino acid aminotransferase: J4854_05510.

This pathway is Biosynthesis of amino acids - Streptococcus lactarius.
KEGG pathway slat01230
Class: Pathway map

This map presents a modular architecture of the biosynthesis pathways of twenty amino acids, which may be viewed as consisting of the core part and its extensions. The core part is the KEGG module for conversion of three-carbon compounds from glyceraldehyde-3P to pyruvate, together with the pathways around serine and glycine. This KEGG module is the most conserved one in the KEGG MODULE database and is found in almost all the completely sequenced genomes. The extensions are the pathways containing the reaction modules RM001, RM033, RM032, and RM002 for biosynthesis of branched-chain amino acids (left) and basic amino acids (bottom), and the pathways for biosynthesis of histidine and aromatic amino acids (top right). It is interesting to note that the so-called essential amino acids that cannot be synthesized in human and other organisms generally appear in these extensions. Furthermore, the bottom extension of basic amino acids appears to be most divergent containing multiple pathways for lysine biosynthesis and multiple gene sets for arginine biosynthesis.

## Modules complete in this genome
- Valine/isoleucine biosynthesis, pyruvate => valine / 2-oxobutanoate => isoleucine (M00019)
- Cysteine biosynthesis, serine => cysteine (M00021)
- Glycolysis, core module involving three-carbon compounds (M00002)
- PRPP biosynthesis, ribose-5P => PRPP (M00005)
- Proline biosynthesis, glutamate => proline (M00015)
- Methionine biosynthesis, aspartate => homoserine => methionine (M00017)
- Threonine biosynthesis, aspartate => homoserine => threonine (M00018)
- Isoleucine biosynthesis, threonine => 2-oxobutanoate => isoleucine (M00570)
- Leucine biosynthesis, 2-oxoisovalerate => 2-oxoisocaproate (M00432)
